A KEGG organism pathway
Organism: Williamsia herbipolensis (Prokaryotes > Bacteria > Actinomycetota > Williamsia) (part 5 of 8)
The steps and any description are KEGG's general ones. This genome's genes are matched to them by orthology.

[Reaction sequence 67 (genes listed for only part of it)]
6. 3-Methylcrotonyl-CoA <=> 3-Methylglutaconyl-CoA. ATP + 3-Methylcrotonyl-CoA + HCO3- <=> ADP + Orthophosphate + 3-Methylglutaconyl-CoA (R04138, EC 6.4.1.4). Catalysed by 3-methylcrotonyl-CoA carboxylase alpha subunit: OG579_13995; 3-methylcrotonyl-CoA carboxylase beta subunit: OG579_14000.
7. 3-Methylglutaconyl-CoA <=> (S)-3-Hydroxy-3-methylglutaryl-CoA. Reaction R02085. No gene is listed for this step.
8. (S)-3-Hydroxy-3-methylglutaryl-CoA <=> Acetoacetate. (S)-3-Hydroxy-3-methylglutaryl-CoA <=> Acetyl-CoA + Acetoacetate (R01360, EC 4.1.3.4). Catalysed by hydroxymethylglutaryl-CoA lyase: OG579_06215.

[Reaction sequence 68 (genes listed for only part of it)]
1. Acetyl-CoA + Oxaloacetate <=> Citrate. Reaction R00351 (OG579_07940, OG579_07945, OG579_18640, OG579_18720), as in step 1 of reaction sequence 6.
2. Citrate <=> cis-Aconitate. Reaction R01325 (OG579_02115), as in step 2 of reaction sequence 6.
3. cis-Aconitate <=> Isocitrate. Reaction R01900 (OG579_02115), as in step 2 of reaction sequence 6.
4. Isocitrate <=> Glyoxylate. Isocitrate <=> Succinate + Glyoxylate (R00479, EC 4.1.3.1). Catalysed by isocitrate/methylisocitrate lyase: aceA (OG579_16645).
5. Acetyl-CoA + Glyoxylate <=> (S)-Malate. (S)-Malate + CoA <=> Acetyl-CoA + H2O + Glyoxylate (R00472, EC 2.3.3.9). Catalysed by malate synthase: OG579_03180.
6. (S)-Malate <=> Oxaloacetate. Reaction R00342. No gene is listed for this step.

[Reaction sequence 69 (genes listed for only part of it)]
1. trans-Cinnamate <=> cis-3-(3-Carboxyethenyl)-3,5-cyclohexadiene-1,2-diol. trans-Cinnamate + Oxygen + NADH + H+ <=> cis-3-(3-Carboxyethenyl)-3,5-cyclohexadiene-1,2-diol + NAD+ (R06783, EC 1.14.12.19). Catalysed by 3-phenylpropionate/trans-cinnamate dioxygenase ferredoxin reductase component: OG579_00990.
2. cis-3-(3-Carboxyethenyl)-3,5-cyclohexadiene-1,2-diol <=> trans-2,3-Dihydroxycinnamate. Reaction R06785. No gene is listed for this step.
3. From the substrate of step 1: trans-Cinnamate <=> trans-3-Hydroxycinnamate. Reaction R06781. No gene is listed for this step.
4. trans-3-Hydroxycinnamate <=> trans-2,3-Dihydroxycinnamate. trans-3-Hydroxycinnamate + Oxygen + NADH + H+ <=> trans-2,3-Dihydroxycinnamate + H2O + NAD+ (R06787, EC 1.14.13.127). Catalysed by 3-(3-hydroxy-phenyl)propionate hydroxylase: OG579_13475, OG579_15280, OG579_15310.
5. trans-2,3-Dihydroxycinnamate <=> 2-Hydroxy-6-ketononatrienedioate. Reaction R06788. No gene is listed for this step.
6. 2-Hydroxy-6-ketononatrienedioate <=> 2-Hydroxy-2,4-pentadienoate. Reaction R06789. No gene is listed for this step.
7. 2-Hydroxy-2,4-pentadienoate <=> 4-Hydroxy-2-oxopentanoate. 2-Hydroxy-2,4-pentadienoate + H2O <=> 4-Hydroxy-2-oxopentanoate (R02601, EC 4.2.1.80). Catalysed by 2-keto-4-pentenoate hydratase: OG579_17600.
8. 4-Hydroxy-2-oxopentanoate <=> Acetaldehyde. Acetaldehyde + Pyruvate <=> 4-Hydroxy-2-oxopentanoate (R00750, EC 4.1.3.39). Catalysed by 4-hydroxy 2-oxovalerate aldolase: dmpG (OG579_17610).
9. Acetaldehyde <=> Acetyl-CoA. Acetaldehyde + CoA + NAD+ <=> Acetyl-CoA + NADH + H+ (R00228, EC 1.2.1.10). Catalysed by acetaldehyde dehydrogenase: OG579_17605.

[Reaction sequence 70 (genes listed for only part of it)]
1. Xanthine <=> Urate. Reaction R02103 or R02107. No gene is listed for this step.
2. Urate <=> 5-Hydroxyisourate. Urate + Oxygen + H2O <=> 5-Hydroxyisourate + Hydrogen peroxide (R02106, EC 1.7.3.3). Catalysed by urate oxidase: pucL (OG579_10405).
3. 5-Hydroxyisourate <=> 5-Hydroxy-2-oxo-4-ureido-2,5-dihydro-1H-imidazole-5-carboxylate. 5-Hydroxyisourate + H2O <=> 5-Hydroxy-2-oxo-4-ureido-2,5-dihydro-1H-imidazole-5-carboxylate (R06601, EC 3.5.2.17). Catalysed by 5-hydroxyisourate hydrolase: uraH (OG579_10400).
4. 5-Hydroxy-2-oxo-4-ureido-2,5-dihydro-1H-imidazole-5-carboxylate <=> (S)-Allantoin. 5-Hydroxy-2-oxo-4-ureido-2,5-dihydro-1H-imidazole-5-carboxylate <=> (S)-Allantoin + CO2 (R06604, EC 4.1.1.97). Catalysed by 2-oxo-4-hydroxy-4-carboxy-5-ureidoimidazoline decarboxylase: uraD (OG579_10395).
5. (S)-Allantoin <=> Allantoate. (S)-Allantoin + H2O <=> Allantoate (R02425, EC 3.5.2.5). Catalysed by allantoinase: puuE (OG579_00775).
6. Allantoate <=> Urea. Allantoate + H2O <=> (S)-Ureidoglycolate + Urea (R02422, EC 3.5.3.4). Catalysed by allantoicase: alc (OG579_09625).

[Reaction sequence 71 (genes listed for only part of it)]
1. D-Glucose 1-phosphate <=> ADP-glucose. Reaction R00948 (glgC), as in step 3 of reaction sequence 43.
2. ADP-glucose <=> Amylose. Reaction R02421. No gene is listed for this step.
3. Amylose <=> Starch. Reaction R02110 (glgB, OG579_05710), as in step 5 of reaction sequence 43.
4. Starch <=> Maltodextrin. Starch + n H2O <=> (n+1) Maltodextrin (R11261, EC 3.2.1.68). Catalysed by isoamylase: glgX (OG579_04090).
5. Maltodextrin <=> 1-alpha-D-[(1->4)-alpha-D-Glucosyl](n-1)-alpha-D-glucopyranoside (R01824, EC 5.4.99.15). Catalysed by (1->4)-alpha-D-glucan 1-alpha-D-glucosylmutase: treY (OG579_04095).
6. 1-alpha-D-[(1->4)-alpha-D-Glucosyl](n-1)-alpha-D-glucopyranoside <=> alpha,alpha-Trehalose. 1-alpha-D-[(1->4)-alpha-D-Glucosyl](n-1)-alpha-D-glucopyranoside + H2O <=> alpha,alpha-Trehalose + Maltodextrin (R11256, EC 3.2.1.141). Catalysed by maltooligosyltrehalose trehalohydrolase: treZ (OG579_04140).

[Reaction sequence 72 (genes listed for only part of it)]
1. Uracil <=> 5,6-Dihydrouracil. Reaction R00978 or R00977. No gene is listed for this step.
2. 5,6-Dihydrouracil <=> 3-Ureidopropionate. 5,6-Dihydrouracil + H2O <=> 3-Ureidopropionate (R02269, EC 3.5.2.2). Catalysed by dihydropyrimidinase: hydA (OG579_20150).
3. 3-Ureidopropionate <=> beta-Alanine. 3-Ureidopropionate + H2O <=> beta-Alanine + CO2 + Ammonia (R00905, EC 3.5.1.6). Catalysed by beta-ureidopropionase: OG579_20155.
4. New starting compound: Thymine <=> (R)-5,6-Dihydrothymine. Reaction R01415 or R11026. No gene is listed for this step.
5. (R)-5,6-Dihydrothymine <=> (R)-3-Ureidoisobutyrate. (R)-5,6-Dihydrothymine + H2O <=> (R)-3-Ureidoisobutyrate (R03055, EC 3.5.2.2). Catalysed by dihydropyrimidinase: hydA.
6. (R)-3-Ureidoisobutyrate <=> (R)-3-Amino-2-methylpropanoate. (R)-3-Ureidoisobutyrate + H2O <=> (R)-3-Amino-2-methylpropanoate + CO2 + Ammonia (R04666, EC 3.5.1.6). Catalysed by beta-ureidopropionase: OG579_20155.

[Reaction sequence 73 (genes listed for only part of it)]
1. GTP <=> (8S)-3',8-Cyclo-7,8-dihydroguanosine 5'-triphosphate. GTP + S-Adenosyl-L-methionine + Reduced acceptor <=> (8S)-3',8-Cyclo-7,8-dihydroguanosine 5'-triphosphate + 5'-Deoxyadenosine + L-Methionine + Acceptor (R09394, EC 4.1.99.22). Catalysed by GTP 3',8-cyclase: moaA (OG579_18220), moaA (OG579_18515).
2. (8S)-3',8-Cyclo-7,8-dihydroguanosine 5'-triphosphate <=> Precursor Z. (8S)-3',8-Cyclo-7,8-dihydroguanosine 5'-triphosphate + H2O <=> Precursor Z + Diphosphate (R11372, EC 4.6.1.17). Catalysed by cyclic pyranopterin monophosphate synthase: moaC (OG579_18490).
3. Precursor Z <=> Molybdopterin. Precursor Z + 2 Thiocarboxy-[sulfur-carrier protein] <=> Molybdopterin + 2 Sulfur-carrier protein (R09395, EC 2.8.1.12). Catalysed by molybdopterin synthase catalytic subunit: OG579_18230, OG579_18500.
4. Molybdopterin <=> Adenylated molybdopterin. Reaction R09726. No gene is listed for this step.
5. Adenylated molybdopterin <=> Molybdoenzyme molybdenum cofactor. Adenylated molybdopterin + Molybdate <=> Molybdoenzyme molybdenum cofactor + AMP + H2O (R09735, EC 2.10.1.1). Catalysed by molybdopterin molybdotransferase: OG579_16395, OG579_18235, OG579_19990.

[Reaction sequence 74 (genes listed for only part of it)]
1. Betaine <=> N,N-Dimethylglycine. Reaction R13016. No gene is listed for this step.
2. N,N-Dimethylglycine <=> Sarcosine. N,N-Dimethylglycine + Tetrahydrofolate + Oxygen <=> Sarcosine + 5,10-Methylenetetrahydrofolate + Hydrogen peroxide (R01564, EC 1.5.3.10). Catalysed by dimethylglycine oxidase: OG579_01005.
3. Sarcosine <=> Glycine. Sarcosine + H2O + Oxygen <=> Glycine + Formaldehyde + Hydrogen peroxide (R00610, EC 1.5.3.1). Catalysed by sarcosine oxidase: solA (OG579_01010).
4. Glycine <=> L-Serine. 5,10-Methylenetetrahydrofolate + Glycine + H2O <=> Tetrahydrofolate + L-Serine (R00945, EC 2.1.2.1). Catalysed by glycine hydroxymethyltransferase: OG579_20795.
5. L-Serine <=> Pyruvate. L-Serine <=> Pyruvate + Ammonia (R00220, EC 4.3.1.19). Catalysed by threonine dehydratase: ilvA (OG579_04150), ilvA (OG579_20700).

[Reaction sequence 75 (genes listed for only part of it)]
1. AMP <=> IMP. Reaction R00181. No gene is listed for this step.
2. IMP <=> Inosine. IMP + H2O <=> Inosine + Orthophosphate (R01126, EC 3.1.3.5). Catalysed by 5'/3'-nucleotidase: surE (OG579_11055).
3. From the substrate of step 1: AMP <=> Adenosine. AMP + H2O <=> Adenosine + Orthophosphate (R00183, EC 3.1.3.5). Catalysed by 5'/3'-nucleotidase: surE.
4. Adenosine <=> Inosine. Adenosine + H2O <=> Inosine + Ammonia (R01560, EC 3.5.4.4). Catalysed by adenosine deaminase: OG579_21275; purine-nucleoside/S-methyl-5'-thioadenosine phosphorylase / adenosine deaminase: pgeF (OG579_04250).
5. Inosine <=> Hypoxanthine. Inosine + Orthophosphate <=> Hypoxanthine + alpha-D-Ribose 1-phosphate (R01863, EC 2.4.2.1). Catalysed by purine-nucleoside phosphorylase: OG579_21310; purine-nucleoside/S-methyl-5'-thioadenosine phosphorylase / adenosine deaminase: pgeF.
6. Hypoxanthine <=> Xanthine. Reaction R01768 or R01769. No gene is listed for this step.
7. Xanthine <=> Urate. Reaction R02103 or R02107. No gene is listed for this step.

[Reaction sequence 76]
1. Chorismate <=> Prephenate (R01715, EC 5.4.99.5). Catalysed by chorismate mutase: aroQ (OG579_02180), OG579_19540.
2. Prephenate <=> Phenylpyruvate. Prephenate <=> Phenylpyruvate + H2O + CO2 (R01373, EC 4.2.1.51). Catalysed by prephenate dehydratase: pheA (OG579_11565).
3. Phenylpyruvate <=> L-Phenylalanine. L-Phenylalanine + 2-Oxoglutarate <=> Phenylpyruvate + L-Glutamate (R00694, EC 2.6.1.9). Catalysed by histidinol-phosphate aminotransferase: OG579_04025, hisC.

[Reaction sequence 77]
1. Chorismate <=> Prephenate. Reaction R01715 (aroQ, OG579_19540), as in step 1 of reaction sequence 76.
2. Prephenate <=> 3-(4-Hydroxyphenyl)pyruvate. Prephenate + NAD+ <=> 3-(4-Hydroxyphenyl)pyruvate + CO2 + NADH + H+ (R01728, EC 1.3.1.12). Catalysed by prephenate dehydrogenase: OG579_13885.
3. 3-(4-Hydroxyphenyl)pyruvate <=> L-Tyrosine. L-Tyrosine + 2-Oxoglutarate <=> 3-(4-Hydroxyphenyl)pyruvate + L-Glutamate (R00734, EC 2.6.1.9). Catalysed by histidinol-phosphate aminotransferase: OG579_04025, hisC.

[Reaction sequence 78 (genes listed for only part of it)]
1. L-Methionine <=> S-Adenosyl-L-methionine. Orthophosphate + Diphosphate + S-Adenosyl-L-methionine <=> ATP + L-Methionine + H2O (R00177, EC 2.5.1.6). Catalysed by S-adenosylmethionine synthetase: metK (OG579_01865).
2. S-Adenosyl-L-methionine <=> S-Adenosyl-L-homocysteine. Reaction R04858. No gene is listed for this step.
3. S-Adenosyl-L-homocysteine <=> L-Homocysteine. S-Adenosyl-L-homocysteine + H2O <=> Adenosine + L-Homocysteine (R00192, EC 3.13.2.1). Catalysed by adenosylhomocysteinase: ahcY (OG579_07005).
4. L-Serine + L-Homocysteine <=> L-Cystathionine. L-Serine + L-Homocysteine <=> L-Cystathionine + H2O (R01290, EC 4.2.1.22). Catalysed by cystathionine beta-synthase: OG579_20675.

[Reaction sequence 79 (genes listed for only part of it)]
1. Tetrahydrofolate <=> 5,10-Methylenetetrahydrofolate. Reaction R00945 (OG579_20795), as in step 4 of reaction sequence 74.
2. 5,10-Methylenetetrahydrofolate <=> 5,10-Methenyltetrahydrofolate. 5,10-Methylenetetrahydrofolate + NADP+ <=> 5,10-Methenyltetrahydrofolate + NADPH (R01220, EC 1.5.1.5). Catalysed by methylenetetrahydrofolate dehydrogenase (NADP+) / methenyltetrahydrofolate cyclohydrolase: OG579_21125.
3. 5,10-Methenyltetrahydrofolate <=> 10-Formyltetrahydrofolate. 5,10-Methenyltetrahydrofolate + H2O <=> 10-Formyltetrahydrofolate + H+ (R01655, EC 3.5.4.9). Catalysed by methylenetetrahydrofolate dehydrogenase (NADP+) / methenyltetrahydrofolate cyclohydrolase: OG579_21125.
4. 10-Formyltetrahydrofolate <=> Tetrahydrofolate. Reaction R00943. No gene is listed for this step.

[Reaction sequence 80 (genes listed for only part of it)]
1. Pyruvate <=> (R)-2-Methylmalate. Reaction R07399. No gene is listed for this step.
2. (R)-2-Methylmalate <=> 2-Methylmaleate. (R)-2-Methylmalate <=> 2-Methylmaleate + H2O (R03896, EC 4.2.1.35). Catalysed by 3-isopropylmalate/(R)-2-methylmalate dehydratase large subunit: leuC; 3-isopropylmalate/(R)-2-methylmalate dehydratase small subunit: leuD.
3. 2-Methylmaleate <=> D-erythro-3-Methylmalate. 2-Methylmaleate + H2O <=> D-erythro-3-Methylmalate (R03898, EC 4.2.1.35). Catalysed by 3-isopropylmalate/(R)-2-methylmalate dehydratase large subunit: leuC; 3-isopropylmalate/(R)-2-methylmalate dehydratase small subunit: leuD.
4. D-erythro-3-Methylmalate <=> 2-Oxobutanoate. 2-Oxobutanoate + CO2 + NADH + H+ <=> D-erythro-3-Methylmalate + NAD+ (R00994, EC 1.1.1.85). Catalysed by 3-isopropylmalate dehydrogenase: OG579_05475, OG579_09565.

[Reaction sequence 81 (genes listed for only part of it)]
1. GMP <=> Guanosine. GMP + H2O <=> Guanosine + Orthophosphate (R01227, EC 3.1.3.5). Catalysed by 5'/3'-nucleotidase: surE.
2. Guanosine <=> Guanine. Guanosine + Orthophosphate <=> Guanine + alpha-D-Ribose 1-phosphate (R02147, EC 2.4.2.1). Catalysed by purine-nucleoside phosphorylase: OG579_21310; purine-nucleoside/S-methyl-5'-thioadenosine phosphorylase / adenosine deaminase: pgeF.
3. Guanine <=> Xanthine. Guanine + H2O <=> Xanthine + Ammonia (R01676, EC 3.5.4.3). Catalysed by guanine deaminase: OG579_10410.
4. Xanthine <=> Urate. Reaction R02103 or R02107. No gene is listed for this step.

[Reaction sequence 82 (genes listed for only part of it)]
1. 5-(2-Hydroxyethyl)-4-methylthiazole <=> 4-Methyl-5-(2-phosphooxyethyl)thiazole. Reaction R04448. No gene is listed for this step.
2. New starting compound: 4-Amino-5-hydroxymethyl-2-methylpyrimidine <=> 4-Amino-2-methyl-5-(phosphooxymethyl)pyrimidine. ATP + 4-Amino-5-hydroxymethyl-2-methylpyrimidine <=> ADP + 4-Amino-2-methyl-5-(phosphooxymethyl)pyrimidine (R03471, EC 2.7.1.49). Catalysed by hydroxymethylpyrimidine/phosphomethylpyrimidine kinase: thiD.
3. 4-Amino-2-methyl-5-(phosphooxymethyl)pyrimidine <=> 4-Amino-5-hydroxymethyl-2-methylpyrimidine diphosphate. Reaction R04509 (thiD), as in step 7 of reaction sequence 66.
4. 4-Amino-5-hydroxymethyl-2-methylpyrimidine diphosphate + 4-Methyl-5-(2-phosphooxyethyl)thiazole <=> Thiamin monophosphate. 4-Amino-5-hydroxymethyl-2-methylpyrimidine diphosphate + 4-Methyl-5-(2-phosphooxyethyl)thiazole <=> Diphosphate + Thiamin monophosphate (R03223, EC 2.5.1.3). Catalysed by thiamine-phosphate pyrophosphorylase: thiE.

[Reaction sequence 83 (genes listed for only part of it)]
1. Triacylglycerol <=> 1,2-Diacyl-sn-glycerol. Triacylglycerol + H2O <=> 1,2-Diacyl-sn-glycerol + Fatty acid (R02250, EC 3.1.1.3). Catalysed by triacylglycerol lipase: OG579_08015, OG579_17420, OG579_17425.
2. 1,2-Diacyl-sn-glycerol <=> 1-Acylglycerol. 1,2-Diacyl-sn-glycerol + H2O <=> 1-Acylglycerol + Fatty acid (R02687, EC 3.1.1.3). Catalysed by triacylglycerol lipase: OG579_08015, OG579_17420, OG579_17425.
3. 1-Acylglycerol <=> Glycerol. Reaction R01351. No gene is listed for this step.

[Reaction sequence 84 (genes listed for only part of it)]
1. Nitrate <=> Nitrite. Reaction R00791 or R00794 or R00796 or R00798. No gene is listed for this step.
2. Nitrite <=> Ammonia. Ammonia + 3 NAD+ + 2 H2O <=> Nitrite + 3 NADH + 3 H+ (R00787, EC 1.7.1.15, 1.7.1.4). Catalysed by nitrite reductase (NADH) large subunit: nirB (OG579_06750); nitrite reductase (NADH) small subunit: nirD (OG579_06745); nitrite reductase [NAD(P)H] small subunit: OG579_02345; nitrite reductase [NAD(P)H] large subunit: nirB (OG579_02350). Alternatively: Ammonia + 3 NADP+ + 2 H2O <=> Nitrite + 3 NADPH + 3 H+ (R00789, EC 1.7.1.4). Catalysed by nitrite reductase [NAD(P)H] small subunit: OG579_02345; nitrite reductase [NAD(P)H] large subunit: nirB.

[Reaction sequence 85 (genes listed for only part of it)]
1. Lycopene <=> gamma-Carotene (R05341, EC 5.5.1.19). Catalysed by lycopene beta-cyclase: OG579_02085.
2. gamma-Carotene <=> beta-Carotene (R03824, EC 5.5.1.19). Catalysed by lycopene beta-cyclase: OG579_02085.
3. beta-Carotene => beta-Cryptoxanthin. Reaction R07558. No gene is listed for this step.
4. beta-Cryptoxanthin => Zeaxanthin. Reaction R07559. No gene is listed for this step.

[Further reactions]
  Obtusifoliol <=> 4alpha-Methyl-5alpha-ergosta-8,14,24(28)-trien-3beta-ol. Obtusifoliol + 3 [Reduced NADPH---hemoprotein reductase] + 3 Oxygen <=> 4alpha-Methyl-5alpha-ergosta-8,14,24(28)-trien-3beta-ol + Formate + 3 [Oxidized NADPH---hemoprotein reductase] + 4 H2O (R05731, EC 1.14.14.154). Catalysed by sterol 14alpha-demethylase: OG579_07790.
  3-Hydroxypropionyl-CoA <=> Propenoyl-CoA. 3-Hydroxypropionyl-CoA <=> Propenoyl-CoA + H2O (R03045, EC 4.2.1.17). Catalysed by enoyl-CoA hydratase: OG579_05745; 3-hydroxyacyl-CoA dehydrogenase / enoyl-CoA hydratase / 3-hydroxybutyryl-CoA epimerase: OG579_10995.
  Propenoyl-CoA <=> Propanoyl-CoA. Propanoyl-CoA + NADP+ <=> Propenoyl-CoA + NADPH + H+ (R00919, EC 1.3.1.-). Catalysed by acrylyl-CoA reductase (NADPH): OG579_11220.
  (3S)-Citramalyl-CoA <=> Acetyl-CoA + Pyruvate (R00237, EC 4.1.3.25). Catalysed by (S)-citramalyl-CoA lyase: OG579_10050.
  Lanosterol <=> 4,4-Dimethyl-5alpha-cholesta-8,14,24-trien-3beta-ol. Lanosterol + 3 [Reduced NADPH---hemoprotein reductase] + 3 Oxygen <=> 4,4-Dimethyl-5alpha-cholesta-8,14,24-trien-3beta-ol + Formate + 3 [Oxidized NADPH---hemoprotein reductase] + 4 H2O (R05640, EC 1.14.14.154). Catalysed by sterol 14alpha-demethylase: OG579_07790.
  2-Hydroxymuconate <=> gamma-Oxalocrotonate (R03966, EC 5.3.2.6). Catalysed by 4-oxalocrotonate tautomerase: OG579_03985.
  2-Hydroxy-5-methyl-cis,cis-muconate <=> 2-Oxo-5-methyl-cis-muconate (R05389, EC 5.3.2.6). Catalysed by 4-oxalocrotonate tautomerase: OG579_03985.
  OPC8-CoA <=> trans-2-Enoyl-OPC8-CoA. OPC8-CoA + FAD <=> trans-2-Enoyl-OPC8-CoA + FADH2 (R07888, EC 1.3.3.6). Catalysed by acyl-CoA oxidase: OG579_08810.
  3-Oxo-OPC8-CoA <=> OPC6-CoA. OPC6-CoA + Acetyl-CoA <=> CoA + 3-Oxo-OPC8-CoA (R07891, EC 2.3.1.16). Catalysed by acetyl-CoA acyltransferase: OG579_19360.
  OPC6-CoA <=> trans-2-Enoyl-OPC6-CoA. OPC6-CoA + FAD <=> trans-2-Enoyl-OPC6-CoA + FADH2 (R07892, EC 1.3.3.6). Catalysed by acyl-CoA oxidase: OG579_08810.
  3-Oxo-OPC6-CoA <=> OPC4-CoA. OPC4-CoA + Acetyl-CoA <=> CoA + 3-Oxo-OPC6-CoA (R07895, EC 2.3.1.16). Catalysed by acetyl-CoA acyltransferase: OG579_19360.
  OPC4-CoA <=> trans-2-Enoyl-OPC4-CoA. OPC4-CoA + FAD <=> trans-2-Enoyl-OPC4-CoA + FADH2 (R07896, EC 1.3.3.6). Catalysed by acyl-CoA oxidase: OG579_08810.
  3-Oxo-OPC4-CoA <=> (+)-7-Isojasmonic acid CoA. (+)-7-Isojasmonic acid CoA + Acetyl-CoA <=> CoA + 3-Oxo-OPC4-CoA (R07899, EC 2.3.1.16). Catalysed by acetyl-CoA acyltransferase: OG579_19360.
  (2S)-Ethylmalonyl-CoA <=> (2R)-Ethylmalonyl-CoA (R09979, EC 5.1.99.1). Catalysed by methylmalonyl-CoA/ethylmalonyl-CoA epimerase: mce.
  2-Oxoglutarate <=> L-Glutamate. L-Glutamate + NADP+ + H2O <=> 2-Oxoglutarate + Ammonia + NADPH + H+ (R00248, EC 1.4.1.13). Catalysed by glutamate synthase (NADPH) large chain: gltB (OG579_03950), gltB (OG579_11785); glutamate synthase (NADPH) small chain: OG579_03945, OG579_11780.
  D-Erythrose 4-phosphate + Glycerone phosphate <=> Sedoheptulose 1,7-bisphosphate. Sedoheptulose 1,7-bisphosphate <=> Glycerone phosphate + D-Erythrose 4-phosphate (R01829, EC 4.1.2.13). Catalysed by fructose-bisphosphate aldolase, class II: fbaA.
  5'-Methylthioadenosine <=> S-Methyl-5-thio-D-ribose 1-phosphate. 5'-Methylthioadenosine + Orthophosphate <=> Adenine + S-Methyl-5-thio-D-ribose 1-phosphate (R01402, EC 2.4.2.28). Catalysed by 5'-methylthioadenosine phosphorylase: OG579_10605; purine-nucleoside/S-methyl-5'-thioadenosine phosphorylase / adenosine deaminase: pgeF.
  Cobalt-sirohydrochlorin <=> Cobalt-factor III. Cobalt-sirohydrochlorin + S-Adenosyl-L-methionine <=> Cobalt-factor III + S-Adenosyl-L-homocysteine (R05808, EC 2.1.1.151). Catalysed by precorrin-2 C20-methyltransferase / precorrin-3B C17-methyltransferase: cobJ.
  Cobalt-precorrin 4 <=> Cobalt-precorrin 5A. Cobalt-precorrin 4 + S-Adenosyl-L-methionine <=> Cobalt-precorrin 5A + S-Adenosyl-L-homocysteine (R05810, EC 2.1.1.271). Catalysed by precorrin-4/cobalt-precorrin-4 C11-methyltransferase: cobM.
  Cobalt-precorrin 6 <=> Cobalt-dihydro-precorrin 6. Cobalt-precorrin 6 + NADH + H+ <=> Cobalt-dihydro-precorrin 6 + NAD+ (R05812, EC 1.3.1.106). Catalysed by precorrin-6A/cobalt-precorrin-6A reductase: OG579_02495.
  Cobalt-dihydro-precorrin 6 <=> Cobalt-precorrin 7. Cobalt-dihydro-precorrin 6 + S-Adenosyl-L-methionine <=> Cobalt-precorrin 7 + S-Adenosyl-L-homocysteine + CO2 (R07774, EC 2.1.1.196). Catalysed by precorrin-6B C5,15-methyltransferase / cobalt-precorrin-6B C5,C15-methyltransferase: cbiE.
  Cobalt-precorrin 7 <=> Cobalt-precorrin 8. Cobalt-precorrin 7 + S-Adenosyl-L-methionine <=> Cobalt-precorrin 8 + S-Adenosyl-L-homocysteine (R07775, EC 2.1.1.289). Catalysed by precorrin-6B C5,15-methyltransferase / cobalt-precorrin-6B C5,C15-methyltransferase: cbiE.
  Cobalt-precorrin 8 <=> Cobyrinate (R05814, EC 5.4.99.60). Catalysed by precorrin-8X/cobalt-precorrin-8 methylmutase: OG579_02505.
  Cobyrinate <=> Cob(II)yrinate a,c diamide. Cobyrinate + 2 L-Glutamine + 2 ATP + 2 H2O <=> Cob(II)yrinate a,c diamide + 2 L-Glutamate + 2 ADP + 2 Orthophosphate (R05815, EC 6.3.5.11). Catalysed by cobyrinic acid a,c-diamide synthase: OG579_00860.
  Dolichyl phosphate D-mannose + [Protein]-L-serine <=> (Man)1 (Ser/Thr)1. Dolichyl phosphate D-mannose + [Protein]-L-serine <=> Dolichyl phosphate + G13027 (R07620, EC 2.4.1.109). Catalysed by dolichyl-phosphate-mannose-protein mannosyltransferase: OG579_20250.
  5-Oxopentanoate <=> Glutarate. 5-Oxopentanoate + NAD+ + H2O <=> Glutarate + NADH + H+ (R02401, EC 1.2.1.20). Catalysed by succinate-semialdehyde dehydrogenase / glutarate-semialdehyde dehydrogenase: OG579_09880, OG579_11725, OG579_13030.
  Glutaryl-CoA <=> Crotonoyl-CoA. Glutaryl-CoA + Electron-transferring flavoprotein <=> Crotonoyl-CoA + Reduced electron-transferring flavoprotein + CO2 (R02488, EC 1.3.8.6). Catalysed by glutaryl-CoA dehydrogenase: OG579_15890.
  L-2-Aminoadipate <=> 2-Oxoadipate. L-2-Aminoadipate + 2-Oxoglutarate <=> 2-Oxoadipate + L-Glutamate (R01939, EC 2.6.1.39). Catalysed by 2-aminoadipate transaminase: OG579_09890, OG579_21335.
  D-Glycerate <=> 2-Phospho-D-glycerate. D-Glycerate + ATP <=> 2-Phospho-D-glycerate + ADP (R08572, EC 2.7.1.165). Catalysed by glycerate 2-kinase: OG579_04545.
  2-Phosphoglycolate <=> Glycolate. 2-Phosphoglycolate + H2O <=> Glycolate + Orthophosphate (R01334, EC 3.1.3.18). Catalysed by phosphoglycolate phosphatase: OG579_04725.
  Glycolate + Oxygen <=> Glyoxylate + Hydrogen peroxide (R00475, EC 1.1.3.15). Catalysed by glycolate dehydrogenase FAD-linked subunit: OG579_07995.
  Glyoxylate + L-Glutamate <=> 2-Oxoglutarate + Glycine. Glycine + 2-Oxoglutarate <=> Glyoxylate + L-Glutamate (R00372, EC 2.6.1.-). Catalysed by 2-aminoadipate transaminase: OG579_09890, OG579_21335.
  Glyoxylate <=> Glycine. L-Alanine + Glyoxylate <=> Pyruvate + Glycine (R00369, EC 2.6.1.-). Catalysed by 2-aminoadipate transaminase: OG579_09890, OG579_21335.
  Malonyl-[acp] methyl ester <=> 3-Ketoglutaryl-[acp] methyl ester. Malonyl-[acp] methyl ester + Malonyl-[acyl-carrier protein] <=> 3-Ketoglutaryl-[acp] methyl ester + CO2 + Acyl-carrier protein (R10115, EC 2.3.1.179). Catalysed by 3-oxoacyl-[acyl-carrier-protein] synthase II: OG579_14495, OG579_17535.
  3-Ketoglutaryl-[acp] methyl ester <=> 3-Hydroxyglutaryl-[acp] methyl ester. 3-Ketoglutaryl-[acp] methyl ester + NADPH + H+ <=> 3-Hydroxyglutaryl-[acp] methyl ester + NADP+ (R10116, EC 1.1.1.100). Catalysed by 3-oxoacyl-[acyl-carrier protein] reductase: OG579_05815, OG579_09480, OG579_10665, OG579_13795, OG579_20370.
  Glutaryl-[acp] methyl ester <=> 3-Ketopimeloyl-[acp] methyl ester. Glutaryl-[acp] methyl ester + Malonyl-[acyl-carrier protein] <=> 3-Ketopimeloyl-[acp] methyl ester + CO2 + Acyl-carrier protein (R10119, EC 2.3.1.179). Catalysed by 3-oxoacyl-[acyl-carrier-protein] synthase II: OG579_14495, OG579_17535.
  3-Ketopimeloyl-[acp] methyl ester <=> 3-Hydroxypimeloyl-[acp] methyl ester. 3-Ketopimeloyl-[acp] methyl ester + NADPH + H+ <=> 3-Hydroxypimeloyl-[acp] methyl ester + NADP+ (R10120, EC 1.1.1.100). Catalysed by 3-oxoacyl-[acyl-carrier protein] reductase: OG579_05815, OG579_09480, OG579_10665, OG579_13795, OG579_20370.
  2-Methoxy-6-all-trans-polyprenyl-1,4-benzoquinol <=> 5-Methoxy-2-methyl-3-(all-trans-polyprenyl)benzene-1,4-diol. S-Adenosyl-L-methionine + 2-Methoxy-6-all-trans-polyprenyl-1,4-benzoquinol <=> S-Adenosyl-L-homocysteine + 5-Methoxy-2-methyl-3-(all-trans-polyprenyl)benzene-1,4-diol (R09737, EC 2.1.1.201). Catalysed by demethylmenaquinone methyltransferase / 2-methoxy-6-polyprenyl-1,4-benzoquinol methylase: OG579_08255.
  UDP-glucose <=> UDP-glucuronate. UDP-glucose + H2O + 2 NAD+ <=> UDP-glucuronate + 2 NADH + 2 H+ (R00286, EC 1.1.1.22). Catalysed by UDPglucose 6-dehydrogenase: OG579_10315.
  Xylitol <=> D-Xylulose. Xylitol + NAD+ <=> D-Xylulose + NADH + H+ (R01896, EC 1.1.1.14). Catalysed by L-iditol 2-dehydrogenase: OG579_04110.
  D-Xylulose <=> D-Xylulose 5-phosphate. ATP + D-Xylulose <=> ADP + D-Xylulose 5-phosphate (R01639, EC 2.7.1.17). Catalysed by xylulokinase: OG579_04100.
  2-(1,2-Epoxy-1,2-dihydrophenyl)acetyl-CoA <=> 2-Oxepin-2(3H)-ylideneacetyl-CoA (R09837, EC 5.3.3.18). Catalysed by 2-(1,2-epoxy-1,2-dihydrophenyl)acetyl-CoA isomerase: OG579_05355.
  3-Oxo-5,6-dehydrosuberyl-CoA <=> 5-Carboxy-2-pentenoyl-CoA. 3-Oxo-5,6-dehydrosuberyl-CoA + CoA <=> 5-Carboxy-2-pentenoyl-CoA + Acetyl-CoA (R09839, EC 2.3.1.223). Catalysed by 2-(1,2-epoxy-1,2-dihydrophenyl)acetyl-CoA isomerase: OG579_05355.
  5-Carboxy-2-pentenoyl-CoA <=> (3S)-3-Hydroxyadipyl-CoA. 5-Carboxy-2-pentenoyl-CoA + H2O <=> (3S)-3-Hydroxyadipyl-CoA (R06942, EC 4.2.1.17). Catalysed by enoyl-CoA hydratase: OG579_05745; 3-hydroxyacyl-CoA dehydrogenase / enoyl-CoA hydratase / 3-hydroxybutyryl-CoA epimerase: OG579_10995.
  (3S)-3-Hydroxyadipyl-CoA <=> 3-Oxoadipyl-CoA. (3S)-3-Hydroxyadipyl-CoA + NAD+ <=> 3-Oxoadipyl-CoA + NADH + H+ (R06941, EC 1.1.1.157, 1.1.1.35). Catalysed by 3-hydroxybutyryl-CoA dehydrogenase: OG579_14670, OG579_16650; 3-hydroxyacyl-CoA dehydrogenase / enoyl-CoA hydratase / 3-hydroxybutyryl-CoA epimerase: OG579_10995.
  3-Oxoadipyl-CoA <=> Succinyl-CoA. Succinyl-CoA + Acetyl-CoA <=> CoA + 3-Oxoadipyl-CoA (R00829, EC 2.3.1.16). Catalysed by acetyl-CoA acyltransferase: OG579_19360.
  3-Hydroxy-L-kynurenine <=> 3-Hydroxyanthranilate. 3-Hydroxy-L-kynurenine + H2O <=> 3-Hydroxyanthranilate + L-Alanine (R02668, EC 3.7.1.3). Catalysed by kynureninase: kynU (OG579_18960).
  (2S,3R)-3-Hydroxybutane-1,2,3-tricarboxylate <=> Succinate. (2S,3R)-3-Hydroxybutane-1,2,3-tricarboxylate <=> Pyruvate + Succinate (R00409, EC 4.1.3.30). Catalysed by isocitrate/methylisocitrate lyase: aceA.
  Pyruvate <=> L-Alanine. L-Alanine + 2-Oxoglutarate <=> Pyruvate + L-Glutamate (R00258, EC 2.6.1.2). Catalysed by alanine-synthesizing transaminase: OG579_10180.
  (6Z,9Z,12Z,15Z,18Z,21Z)-Tetracosahexaenoyl-CoA => (2E,6Z,9Z,12Z,15Z,18Z,21Z)-Tetracosaheptaenoyl-CoA. (6Z,9Z,12Z,15Z,18Z,21Z)-Tetracosahexaenoyl-CoA + Oxygen <=> (2E,6Z,9Z,12Z,15Z,18Z,21Z)-Tetracosaheptaenoyl-CoA + Hydrogen peroxide (R07934, EC 1.3.3.6). Catalysed by acyl-CoA oxidase: OG579_08810.
  (6Z,9Z,12Z,15Z,18Z)-Tetracosapentaenoyl-CoA => (2E,6Z,9Z,12Z,15Z,18Z)-Tetracosahexaenoyl-CoA. (6Z,9Z,12Z,15Z,18Z)-Tetracosapentaenoyl-CoA + Oxygen <=> (2E,6Z,9Z,12Z,15Z,18Z)-Tetracosahexaenoyl-CoA + Hydrogen peroxide (R07950, EC 1.3.3.6). Catalysed by acyl-CoA oxidase: OG579_08810.
  N-Acetyl-L-citrulline <=> L-Citrulline. N-Acetyl-L-citrulline + H2O <=> Acetate + L-Citrulline (R09107, EC 3.5.1.16). Catalysed by acetylornithine deacetylase: OG579_09895.
  Anthraniloyl-CoA <=> 2-Methylquinolin-4-ol. Anthraniloyl-CoA + 2 Malonyl-CoA <=> 2-Methylquinolin-4-ol + 3 CO2 + 3 CoA (R12049, EC 2.3.1.-). Catalysed by acyl carrier protein: acpM (OG579_04815), OG579_09670, OG579_16195.
  Indoleglycerol phosphate <=> Indole. Indoleglycerol phosphate <=> Indole + D-Glyceraldehyde 3-phosphate (R02340, EC 4.2.1.20). Catalysed by tryptophan synthase alpha chain: trpA; tryptophan synthase beta chain: trpB.
  Acetate <=> Acetyl-CoA. ATP + Acetate + CoA <=> AMP + Diphosphate + Acetyl-CoA (R00235, EC 6.2.1.1). Catalysed by acetyl-CoA synthetase: OG579_07990, acs (OG579_15535).
  5,10-Methylenetetrahydrofolate <=> 5-Methyltetrahydrofolate. 5-Methyltetrahydrofolate + NAD+ <=> 5,10-Methylenetetrahydrofolate + NADH + H+ (R07168, EC 1.5.1.54). Catalysed by methylenetetrahydrofolate reductase (NADH): metF (OG579_04355).
  2-Oxo-3-hydroxy-4-phosphobutanoate <=> O-Phospho-4-hydroxy-L-threonine. O-Phospho-4-hydroxy-L-threonine + 2-Oxoglutarate <=> 2-Oxo-3-hydroxy-4-phosphobutanoate + L-Glutamate (R05085, EC 2.6.1.52). Catalysed by phosphoserine aminotransferase: serC.
  Pyridoxine phosphate <=> Pyridoxal phosphate. Pyridoxine phosphate + Oxygen <=> Hydrogen peroxide + Pyridoxal phosphate (R00278, EC 1.4.3.5). Catalysed by pyridoxamine 5'-phosphate oxidase: pdxH (OG579_18645).
  L-4-Hydroxyphenylglycine + L-Arginine + L-Serine <=> Nocardicin G. 5 ATP + 3 L-4-Hydroxyphenylglycine + L-Arginine + L-Serine + H2O <=> 5 AMP + 5 Diphosphate + Nocardicin G + L-4-Hydroxyphenylglycyl-L-arginine (R10880). Catalysed by MbtH protein: OG579_07445.

This pathway is Metabolic pathways - Williamsia herbipolensis.
KEGG pathway whr01100
